Lysine biosynthesis in uncultured Lachnospira sp.
Subsystem of 446043.0 (lanl/friendlyNets), a genome-scale metabolic model of uncultured Lachnospira sp.. It holds 14 reactions and 9 genes.
The model file names no subsystems; reactions are grouped by the subsystem or pathway that their identifiers have in BiGG, VMH, KEGG or MetaCyc, so a group may be only a fragment of its pathway.

1. N-Succinyl-LL-2,6-diaminoheptanedioate amidohydrolase (rxn01973_c0), EC 3.5.1.18
   N-Succinyl-L-2,6-diaminopimelate + H2O <-> Succinate + LL-2,6-Diaminopimelate  (cytosol)
   Genes: SCJ81620.1

2. LL-2,6-Diaminoheptanedioate 2-epimerase (rxn01974_c0), EC 5.1.1.7
   LL-2,6-Diaminopimelate <-> meso-2,6-Diaminopimelate  (cytosol)
   Genes: SCI90392.1

3. UDP-N-acetylmuramoyl-L-alanyl-D-glutamate:(L)-meso-2,6-diaminoheptanedioate gamma-ligase (ADP-forming) (rxn02011_c0), EC 6.3.2.13
   UDP-N-acetylmuramoyl-L-alanyl-D-glutamate + ATP + meso-2,6-Diaminopimelate -> ADP + Phosphate + H+ + UDP-N-acetylmuramoyl-L-alanyl-D-gamma-glutamyl-meso-2-6-diaminopimelate  (cytosol)
   Genes: SCJ54868.1 or SCI82166.1

4. UDP-N-acetylmuramoyl-L-alanyl-D-glutamyl-meso-2,6-diaminoheptanedioate:D-alanyl-D-alanine ligase(ADP-forming) (rxn03164_c0), EC 6.3.2.10, 6.3.2.15
   ATP + Ala-Ala + UDP-N-acetylmuramoyl-L-alanyl-D-gamma-glutamyl-meso-2-6-diaminopimelate -> ADP + Phosphate + H+ + UDP-N-acetylmuramoyl-L-alanyl-D-glutamyl-6-carboxy-L-lysyl-D-alanyl- D-alanine  (cytosol)
   Genes: SCJ54894.1

5. meso-2,6-diaminoheptanedioate carboxy-lyase (L-lysine-forming) (rxn00313_c0), EC 4.1.1.20
   H+ + meso-2,6-Diaminopimelate -> L-Lysine + CO2  (cytosol)
   Genes: SCJ17028.1

6. LL-2,6-diaminoheptanedioate:2-oxoglutarate aminotransferase (rxn07441_c0), EC 2.6.1.83
   2-Oxoglutarate + LL-2,6-Diaminopimelate -> tetrahydrodipicolinate + H2O + L-Glutamate + H+  (cytosol)
   Genes: SCJ64631.1

7. Acetyl-L,L-diaminopimelate aminotransferase (rxn03086_c0), EC 2.6.1.-
   L-2-Acetamido-6-oxopimelate + L-Glutamate -> N-acetyl-LL-2,6-diaminopimelate + 2-Oxoglutarate  (cytosol)

8. N6-Acetyl-LL-2,6-diaminoheptanedioate amidohydrolase (rxn01972_c0), EC 3.5.1.47
   H2O + N-acetyl-LL-2,6-diaminopimelate -> Acetate + LL-2,6-Diaminopimelate  (cytosol)

9. 2,3,4,5-Tetrahydrodipicolinate:NADP+ oxidoreductase (rxn02929_c0), EC 1.3.1.26
   NADP + tetrahydrodipicolinate <-> NADPH + H+ + Dihydrodipicolinate  (cytosol)
   Genes: SCJ06381.1

10. 2,3,4,5-tetrahydrodipicolinate:NADP+ 4-oxidoreductase (rxn39452_c0)
   H2O + NADP + tetrahydrodipicolinate <-> NADPH + H+ + (2S,4S)-4-Hydroxy-2,3,4,5-tetrahydrodipicolinate  (cytosol)
   Genes: SCJ06381.1

11. L-aspartate-4-semialdehyde hydro-lyase [adding pyruvate and cyclizing; (2S,4S)-4-hydroxy-2,3,4,5-tetrahydrodipicolinate-forming] (rxn40037_c0), EC 4.3.3.7
   Pyruvate + L-Aspartate4-semialdehyde <-> (2S,4S)-4-Hydroxy-2,3,4,5-tetrahydrodipicolinate + H2O + H+  (cytosol)
   Genes: SCJ06350.1

12. 2,3,4,5-tetrahydrodipicolinate:NAD+ 4-oxidoreductase (rxn39451_c0), EC 1.17.1.8
   H2O + NAD + tetrahydrodipicolinate <-> NADH + H+ + (2S,4S)-4-Hydroxy-2,3,4,5-tetrahydrodipicolinate  (cytosol)
   Genes: SCJ06381.1

13. Acetyl-CoA:L-2,3,4,5-tetrahydrodipicolinate N2-acetyltransferase (rxn03030_c0), EC 2.3.1.89
   H2O + Acetyl-CoA + tetrahydrodipicolinate -> CoA + L-2-Acetamido-6-oxopimelate  (cytosol)

14. rxn03012 (rxn03012_c0), EC 3.5.99.-
   L-2-Amino-6-oxopimelate -> H2O + H+ + tetrahydrodipicolinate  (cytosol)

Genes: SCI90392.1, SCJ54868.1, SCI82166.1, SCJ17028.1, SCJ64631.1, SCJ54894.1, SCJ06381.1, SCJ81620.1, SCJ06350.1